Transport reactions in Homo sapiens (part 17 of 23)
Subsystem of blankName (saracardoso/Metabolic_Models), a genome-scale metabolic model of Homo sapiens. It holds 4034 reactions and 586 genes.

2919. Transport of ArgGlyGly, Extracellular (MAR10755)
   H+ [extracellular] + Arginyl-Glycyl-Glycine [extracellular] → H+ [cytosol] + Arginyl-Glycyl-Glycine [cytosol]
   Genes: SLC15A1 or SLC15A2 Closed in the default model.

2920. Transport of ArgHisThr, Extracellular (MAR10756)
   H+ [extracellular] + Arginyl-Histidyl-Threonine [extracellular] → H+ [cytosol] + Arginyl-Histidyl-Threonine [cytosol]
   Genes: SLC15A1 or SLC15A2 Closed in the default model.

2921. Transport of ArgLeuPhe, Extracellular (MAR10757)
   H+ [extracellular] + Arginyl-Leucyl-Phenylalanine [extracellular] → H+ [cytosol] + Arginyl-Leucyl-Phenylalanine [cytosol]
   Genes: SLC15A1 or SLC15A2 Closed in the default model.

2922. Transport of ArgLysAsp, Extracellular (MAR10758)
   H+ [extracellular] + Arginyl-Lysyl-Aspartate [extracellular] → H+ [cytosol] + Arginyl-Lysyl-Aspartate [cytosol]
   Genes: SLC15A1 or SLC15A2 Closed in the default model.

2923. Transport of ArgPheArg, Extracellular (MAR10759)
   H+ [extracellular] + Arginyl-Phenylalanine-Arginine [extracellular] → H+ [cytosol] + Arginyl-Phenylalanine-Arginine [cytosol]
   Genes: SLC15A1 or SLC15A2 Closed in the default model.

2924. Transport of ArgProMet, Extracellular (MAR10760)
   H+ [extracellular] + Arginyl-Prolyl-Methionine [extracellular] → H+ [cytosol] + Arginyl-Prolyl-Methionine [cytosol]
   Genes: SLC15A1 or SLC15A2 Closed in the default model.

2925. Transport of ArgProThr, Extracellular (MAR10761)
   H+ [extracellular] + Arginyl-Prolyl-Threonine [extracellular] → H+ [cytosol] + Arginyl-Prolyl-Threonine [cytosol]
   Genes: SLC15A1 or SLC15A2 Closed in the default model.

2926. Transport of ArgSerSer, Extracellular (MAR10762)
   H+ [extracellular] + Arginyl-Seryl-Serine [extracellular] → H+ [cytosol] + Arginyl-Seryl-Serine [cytosol]
   Genes: SLC15A1 or SLC15A2 Closed in the default model.

2927. Transport of ArgtyrVal, Extracellular (MAR10763)
   H+ [extracellular] + Argtyrval [extracellular] → H+ [cytosol] + Argtyrval [cytosol]
   Genes: SLC15A1 or SLC15A2 Closed in the default model.

2928. Transport of ArgValCys, Extracellular (MAR10764)
   H+ [extracellular] + Arginyl-Valyl-Cysteine [extracellular] → H+ [cytosol] + Arginyl-Valyl-Cysteine [cytosol]
   Genes: SLC15A1 or SLC15A2 Closed in the default model.

2929. Transport of ArgValTrp, Extracellular (MAR10765)
   H+ [extracellular] + Arginyl-Valyl-Tryptophan [extracellular] → H+ [cytosol] + Arginyl-Valyl-Tryptophan [cytosol]
   Genes: SLC15A1 or SLC15A2 Closed in the default model.

2930. Transport of AsnAsnArg, Extracellular (MAR10766)
   H+ [extracellular] + Asparaginyl-Asparaginyl-Arginine [extracellular] → H+ [cytosol] + Asparaginyl-Asparaginyl-Arginine [cytosol]
   Genes: SLC15A1 or SLC15A2 Closed in the default model.

2931. Transport of AsnCysCys, Extracellular (MAR10767)
   H+ [extracellular] + Asparaginyl-Cysteinyl-Cysteine [extracellular] → H+ [cytosol] + Asparaginyl-Cysteinyl-Cysteine [cytosol]
   Genes: SLC15A1 or SLC15A2 Closed in the default model.

2932. Transport of AsnMetPro, Extracellular (MAR10768)
   H+ [extracellular] + Asparaginyl-Methionyl-Proline [extracellular] → H+ [cytosol] + Asparaginyl-Methionyl-Proline [cytosol]
   Genes: SLC15A1 or SLC15A2 Closed in the default model.

2933. Transport of AsnPheAsp, Extracellular (MAR10769)
   H+ [extracellular] + Asparaginyl-Phenylalanyl-Aspartate [extracellular] → H+ [cytosol] + Asparaginyl-Phenylalanyl-Aspartate [cytosol]
   Genes: SLC15A1 or SLC15A2 Closed in the default model.

2934. Transport of AsnPheCys, Extracellular (MAR10770)
   H+ [extracellular] + Asparaginyl-Phenylalanyl-Cysteine [extracellular] → H+ [cytosol] + Asparaginyl-Phenylalanyl-Cysteine [cytosol]
   Genes: SLC15A1 or SLC15A2 Closed in the default model.

2935. Transport of AsntyrGly, Extracellular (MAR10771)
   H+ [extracellular] + Asparaginyl-Tyrosyl-Glycine [extracellular] → H+ [cytosol] + Asparaginyl-Tyrosyl-Glycine [cytosol]
   Genes: SLC15A1 or SLC15A2 Closed in the default model.

2936. Transport of AsntyrPhe, Extracellular (MAR10772)
   H+ [extracellular] + Asparaginyl-Tyrosyl-Phenylalanine [extracellular] → H+ [cytosol] + Asparaginyl-Tyrosyl-Phenylalanine [cytosol]
   Genes: SLC15A1 or SLC15A2 Closed in the default model.

2937. Transport of AsntyrThr, Extracellular (MAR10773)
   H+ [extracellular] + Asparaginyl-Tyrosyl-Threonine [extracellular] → H+ [cytosol] + Asparaginyl-Tyrosyl-Threonine [cytosol]
   Genes: SLC15A1 or SLC15A2 Closed in the default model.

2938. Transport of AspAlaArg, Extracellular (MAR10774)
   H+ [extracellular] + Asparaginyl-Alanyl-Arginine [extracellular] → H+ [cytosol] + Asparaginyl-Alanyl-Arginine [cytosol]
   Genes: SLC15A1 or SLC15A2 Closed in the default model.

2939. Transport of AspAsnGlu, Extracellular (MAR10775)
   H+ [extracellular] + Aspartyl-Asparaginyl-Glutamate [extracellular] → H+ [cytosol] + Aspartyl-Asparaginyl-Glutamate [cytosol]
   Genes: SLC15A1 or SLC15A2 Closed in the default model.

2940. Transport of AspGlu, Extracellular (MAR10776)
   H+ [extracellular] + Aspartyl-Glutamate [extracellular] → H+ [cytosol] + Aspartyl-Glutamate [cytosol]
   Genes: SLC15A1 or SLC15A2 Closed in the default model.

2941. Transport of AspGluPro, Extracellular (MAR10777)
   H+ [extracellular] + Aspartyl-Glutamyl-Proline [extracellular] → H+ [cytosol] + Aspartyl-Glutamyl-Proline [cytosol]
   Genes: SLC15A1 or SLC15A2 Closed in the default model.

2942. Transport of AspGluTrp, Extracellular (MAR10778)
   H+ [extracellular] + Aspartyl-Glutamyl-Tryptophan [extracellular] → H+ [cytosol] + Aspartyl-Glutamyl-Tryptophan [cytosol]
   Genes: SLC15A1 or SLC15A2 Closed in the default model.

2943. Transport of AspHisCys, Extracellular (MAR10779)
   H+ [extracellular] + Aspartyl-Histidyl-Cysteine [extracellular] → H+ [cytosol] + Aspartyl-Histidyl-Cysteine [cytosol]
   Genes: SLC15A1 or SLC15A2 Closed in the default model.

2944. Transport of AspHisPro, Extracellular (MAR10780)
   H+ [extracellular] + Aspartyl-Histidyl-Proline [extracellular] → H+ [cytosol] + Aspartyl-Histidyl-Proline [cytosol]
   Genes: SLC15A1 or SLC15A2 Closed in the default model.

2945. Transport of AspLysGlu, Extracellular (MAR10781)
   H+ [extracellular] + Aspartyl-Lysyl-Glutamate [extracellular] → H+ [cytosol] + Aspartyl-Lysyl-Glutamate [cytosol]
   Genes: SLC15A1 or SLC15A2 Closed in the default model.

2946. Transport of AspLysHis, Extracellular (MAR10782)
   H+ [extracellular] + Aspartyl-Lysyl-Histidine [extracellular] → H+ [cytosol] + Aspartyl-Lysyl-Histidine [cytosol]
   Genes: SLC15A1 or SLC15A2 Closed in the default model.

2947. Transport of AspMetAsp, Extracellular (MAR10783)
   H+ [extracellular] + Aspartyl-Methionyl-Aspartate [extracellular] → H+ [cytosol] + Aspartyl-Methionyl-Aspartate [cytosol]
   Genes: SLC15A1 or SLC15A2 Closed in the default model.

2948. Transport of AspProLys, Extracellular (MAR10784)
   H+ [extracellular] + Aspartyl-Prolyl-Lysine [extracellular] → H+ [cytosol] + Aspartyl-Prolyl-Lysine [cytosol]
   Genes: SLC15A1 or SLC15A2 Closed in the default model.

2949. Transport of AspValAsn, Extracellular (MAR10785)
   H+ [extracellular] + Aspartyl-Valyl-Asparagine [extracellular] → H+ [cytosol] + Aspartyl-Valyl-Asparagine [cytosol]
   Genes: SLC15A1 or SLC15A2 Closed in the default model.

2950. Transport of CysAsnMet, Extracellular (MAR10786)
   H+ [extracellular] + Cystyl-Asparaginyl-Methionine [extracellular] → H+ [cytosol] + Cystyl-Asparaginyl-Methionine [cytosol]
   Genes: SLC15A1 or SLC15A2 Closed in the default model.

2951. Transport of CysAspPhe, Extracellular (MAR10787)
   H+ [extracellular] + Cystyl-Aspartyl-Phenylalanine [extracellular] → H+ [cytosol] + Cystyl-Aspartyl-Phenylalanine [cytosol]
   Genes: SLC15A1 or SLC15A2 Closed in the default model.

2952. Transport of CysCys, Extracellular (MAR10788)
   H+ [extracellular] + Cystyl-Cysteine [extracellular] → H+ [cytosol] + Cystyl-Cysteine [cytosol]
   Genes: SLC15A1 or SLC15A2 Closed in the default model.

2953. Transport of CysGlnMet, Extracellular (MAR10789)
   H+ [extracellular] + Cystyl-Glutaminyl-Methionine [extracellular] → H+ [cytosol] + Cystyl-Glutaminyl-Methionine [cytosol]
   Genes: SLC15A1 or SLC15A2 Closed in the default model.

2954. Transport of CysGluHis, Extracellular (MAR10790)
   H+ [extracellular] + Cystyl-Glutamyl-Histidine [extracellular] → H+ [cytosol] + Cystyl-Glutamyl-Histidine [cytosol]
   Genes: SLC15A1 or SLC15A2 Closed in the default model.

2955. Transport of CysGluTrp, Extracellular (MAR10791)
   H+ [extracellular] + Cystyl-Glutamyl-Tryptophan [extracellular] → H+ [cytosol] + Cystyl-Glutamyl-Tryptophan [cytosol]
   Genes: SLC15A1 or SLC15A2 Closed in the default model.

2956. Transport of CysLeuThr, Extracellular (MAR10792)
   H+ [extracellular] + Cystyl-Leucyl-Threonine [extracellular] → H+ [cytosol] + Cystyl-Leucyl-Threonine [cytosol]
   Genes: SLC15A1 or SLC15A2 Closed in the default model.

2957. Transport of CysSerMet, Extracellular (MAR10793)
   H+ [extracellular] + Cystyl-Seryl-Methionine [extracellular] → H+ [cytosol] + Cystyl-Seryl-Methionine [cytosol]
   Genes: SLC15A1 or SLC15A2 Closed in the default model.

2958. Transport of CystyrAsn, Extracellular (MAR10794)
   H+ [extracellular] + Cystyl-Tyrosyl-Asparagine [extracellular] → H+ [cytosol] + Cystyl-Tyrosyl-Asparagine [cytosol]
   Genes: SLC15A1 or SLC15A2 Closed in the default model.

2959. Transport of GlnAsnGln, Extracellular (MAR10795)
   H+ [extracellular] + Glutaminyl-Asparaginyl-Glutamine [extracellular] → H+ [cytosol] + Glutaminyl-Asparaginyl-Glutamine [cytosol]
   Genes: SLC15A1 or SLC15A2 Closed in the default model.

2960. Transport of GlnHisHis, Extracellular (MAR10796)
   H+ [extracellular] + Glutaminyl-Histidyl-Histidine [extracellular] → H+ [cytosol] + Glutaminyl-Histidyl-Histidine [cytosol]
   Genes: SLC15A1 or SLC15A2 Closed in the default model.

2961. Transport of GlnHisLys, Extracellular (MAR10797)
   H+ [extracellular] + Glutaminyl-Histidyl-Lysine [extracellular] → H+ [cytosol] + Glutaminyl-Histidyl-Lysine [cytosol]
   Genes: SLC15A1 or SLC15A2 Closed in the default model.

2962. Transport of GlnLysLys, Extracellular (MAR10798)
   H+ [extracellular] + Glutaminyl-Lysyl-Lysine [extracellular] → H+ [cytosol] + Glutaminyl-Lysyl-Lysine [cytosol]
   Genes: SLC15A1 or SLC15A2 Closed in the default model.

2963. Transport of GlnLysTrp, Extracellular (MAR10799)
   H+ [extracellular] + Glutaminyl-Lysyl-Tryptophan [extracellular] → H+ [cytosol] + Glutaminyl-Lysyl-Tryptophan [cytosol]
   Genes: SLC15A1 or SLC15A2 Closed in the default model.

2964. Transport of GlnProGlu, Extracellular (MAR10800)
   H+ [extracellular] + Glutaminyl-Prolyl-Glutamate [extracellular] → H+ [cytosol] + Glutaminyl-Prolyl-Glutamate [cytosol]
   Genes: SLC15A1 or SLC15A2 Closed in the default model.

2965. Transport of GlnTrpGlu, Extracellular (MAR10801)
   H+ [extracellular] + Glutaminyl-Tryptophanyl-Glutamate [extracellular] → H+ [cytosol] + Glutaminyl-Tryptophanyl-Glutamate [cytosol]
   Genes: SLC15A1 or SLC15A2 Closed in the default model.

2966. Transport of GlntyrLeu, Extracellular (MAR10802)
   H+ [extracellular] + Glutaminyl-Tyrosyl-Leucine [extracellular] → H+ [cytosol] + Glutaminyl-Tyrosyl-Leucine [cytosol]
   Genes: SLC15A1 or SLC15A2 Closed in the default model.

2967. Transport of GluArgLeu, Extracellular (MAR10803)
   H+ [extracellular] + Glutaminyl-Arginyl-Leucine [extracellular] → H+ [cytosol] + Glutaminyl-Arginyl-Leucine [cytosol]
   Genes: SLC15A1 or SLC15A2 Closed in the default model.

2968. Transport of GluAsnLeu, Extracellular (MAR10804)
   H+ [extracellular] + Glutaminyl-Asparaginyl-Leucine [extracellular] → H+ [cytosol] + Glutaminyl-Asparaginyl-Leucine [cytosol]
   Genes: SLC15A1 or SLC15A2 Closed in the default model.

2969. Transport of GluGlu, Extracellular (MAR10805)
   H+ [extracellular] + Glutamyl-Glutamate [extracellular] ⇌ H+ [cytosol] + Glutamyl-Glutamate [cytosol]
   Genes: SLC15A1 or SLC15A2

2970. Transport of GluIleLys, Extracellular (MAR10806)
   H+ [extracellular] + Glutamyl-Isoleucyl-Lysine [extracellular] → H+ [cytosol] + Glutamyl-Isoleucyl-Lysine [cytosol]
   Genes: SLC15A1 or SLC15A2 Closed in the default model.

2971. Transport of GluLeu, Extracellular (MAR10807)
   H+ [extracellular] + Glutamyl-Leucine [extracellular] → H+ [cytosol] + Glutamyl-Leucine [cytosol]
   Genes: SLC15A1 or SLC15A2 Closed in the default model.

2972. Transport of GluMet, Extracellular (MAR10808)
   H+ [extracellular] + Glutamyl-Methionine [extracellular] → H+ [cytosol] + Glutamyl-Methionine [cytosol]
   Genes: SLC15A1 or SLC15A2 Closed in the default model.

2973. Transport of GluMetHis, Extracellular (MAR10809)
   H+ [extracellular] + Glutamyl-Methioninyl-Histidine [extracellular] → H+ [cytosol] + Glutamyl-Methioninyl-Histidine [cytosol]
   Genes: SLC15A1 or SLC15A2 Closed in the default model.

2974. Transport of GluThr, Extracellular (MAR10810)
   H+ [extracellular] + Glutamyl-Threonine [extracellular] → H+ [cytosol] + Glutamyl-Threonine [cytosol]
   Genes: SLC15A1 or SLC15A2 Closed in the default model.

2975. Transport of GluThrLys, Extracellular (MAR10811)
   H+ [extracellular] + Glutamyl-Threonyl-Lysine [extracellular] → H+ [cytosol] + Glutamyl-Threonyl-Lysine [cytosol]
   Genes: SLC15A1 or SLC15A2 Closed in the default model.

2976. Transport of GluTrpAla, Extracellular (MAR10812)
   H+ [extracellular] + Glutamyl-Tryptophanyl-Alanine [extracellular] → H+ [cytosol] + Glutamyl-Tryptophanyl-Alanine [cytosol]
   Genes: SLC15A1 or SLC15A2 Closed in the default model.

2977. Transport of GlyHisAsn, Extracellular (MAR10813)
   H+ [extracellular] + Glycyl-Histidyl-Asparagine [extracellular] → H+ [cytosol] + Glycyl-Histidyl-Asparagine [cytosol]
   Genes: SLC15A1 or SLC15A2 Closed in the default model.

2978. Transport of GlyHisLys, Extracellular (MAR10814)
   H+ [extracellular] + Glycyl-Histidyl-Lysine [extracellular] → H+ [cytosol] + Glycyl-Histidyl-Lysine [cytosol]
   Genes: SLC15A1 or SLC15A2 Closed in the default model.

2979. Transport of GlyLysCys, Extracellular (MAR10815)
   H+ [extracellular] + Glycyl-Lysyl-Cysteine [extracellular] → H+ [cytosol] + Glycyl-Lysyl-Cysteine [cytosol]
   Genes: SLC15A1 or SLC15A2 Closed in the default model.

2980. Transport of GlyLysPhe, Extracellular (MAR10816)
   H+ [extracellular] + Glycyl-Lysyl-Phenylalanine [extracellular] → H+ [cytosol] + Glycyl-Lysyl-Phenylalanine [cytosol]
   Genes: SLC15A1 or SLC15A2 Closed in the default model.

2981. Transport of GlytyrLys, Extracellular (MAR10817)
   H+ [extracellular] + Glycyl-Tyrosyl-Lysine [extracellular] → H+ [cytosol] + Glycyl-Tyrosyl-Lysine [cytosol]
   Genes: SLC15A1 or SLC15A2 Closed in the default model.

2982. Transport of GlyValHis, Extracellular (MAR10818)
   H+ [extracellular] + Glycyl-Valyl-Histidine [extracellular] → H+ [cytosol] + Glycyl-Valyl-Histidine [cytosol]
   Genes: SLC15A1 or SLC15A2 Closed in the default model.

2983. Transport of HisArgCys, Extracellular (MAR10819)
   H+ [extracellular] + Histidyl-Arginyl-Cysteine [extracellular] → H+ [cytosol] + Histidyl-Arginyl-Cysteine [cytosol]
   Genes: SLC15A1 or SLC15A2 Closed in the default model.

2984. Transport of HisArgSer, Extracellular (MAR10820)
   H+ [extracellular] + Histidyl-Arginyl-Serine [extracellular] → H+ [cytosol] + Histidyl-Arginyl-Serine [cytosol]
   Genes: SLC15A1 or SLC15A2 Closed in the default model.

2985. Transport of HisAsp, Extracellular (MAR10821)
   H+ [extracellular] + Histidyl-Aspartate [extracellular] → H+ [cytosol] + Histidyl-Aspartate [cytosol]
   Genes: SLC15A1 or SLC15A2 Closed in the default model.

2986. Transport of HisCysCys, Extracellular (MAR10822)
   H+ [extracellular] + Histidyl-Cystyl-Cysteine [extracellular] → H+ [cytosol] + Histidyl-Cystyl-Cysteine [cytosol]
   Genes: SLC15A1 or SLC15A2 Closed in the default model.

2987. Transport of HisGlnAla, Extracellular (MAR10823)
   H+ [extracellular] + Histidyl-Glutaminyl-Alanine [extracellular] → H+ [cytosol] + Histidyl-Glutaminyl-Alanine [cytosol]
   Genes: SLC15A1 or SLC15A2 Closed in the default model.

2988. Transport of HisGlu, Extracellular (MAR10824)
   H+ [extracellular] + Histidyl-Glutamate [extracellular] → H+ [cytosol] + Histidyl-Glutamate [cytosol]
   Genes: SLC15A1 or SLC15A2 Closed in the default model.

2989. Transport of HisGluGln, Extracellular (MAR10825)
   H+ [extracellular] + Histidyl-Glutamyl-Glutamine [extracellular] → H+ [cytosol] + Histidyl-Glutamyl-Glutamine [cytosol]
   Genes: SLC15A1 or SLC15A2 Closed in the default model.

2990. Transport of HisGlyLys, Extracellular (MAR10826)
   H+ [extracellular] + Histidyl-Lysyl-Lysine [extracellular] → H+ [cytosol] + Histidyl-Lysyl-Lysine [cytosol]
   Genes: SLC15A1 or SLC15A2 Closed in the default model.

2991. Transport of HisHisLys, Extracellular (MAR10827)
   H+ [extracellular] + Histidyl-Histidyl-Lysine [extracellular] → H+ [cytosol] + Histidyl-Histidyl-Lysine [cytosol]
   Genes: SLC15A1 or SLC15A2 Closed in the default model.

2992. Transport of HisLysAla, Extracellular (MAR10828)
   H+ [extracellular] + Histidyl-Lysyl-Alanine [extracellular] → H+ [cytosol] + Histidyl-Lysyl-Alanine [cytosol]
   Genes: SLC15A1 or SLC15A2 Closed in the default model.

2993. Transport of HisLysGlu, Extracellular (MAR10829)
   H+ [extracellular] + Histidyl-Lysyl-Glutamate [extracellular] → H+ [cytosol] + Histidyl-Lysyl-Glutamate [cytosol]
   Genes: SLC15A1 or SLC15A2 Closed in the default model.

2994. Transport of HisLysIle, Extracellular (MAR10830)
   H+ [extracellular] + Histidyl-Lysyl-Isoleucine [extracellular] → H+ [cytosol] + Histidyl-Lysyl-Isoleucine [cytosol]
   Genes: SLC15A1 or SLC15A2 Closed in the default model.

2995. Transport of HisLysThr, Extracellular (MAR10831)
   H+ [extracellular] + Histidyl-Lysyl-Threonine [extracellular] → H+ [cytosol] + Histidyl-Lysyl-Threonine [cytosol]
   Genes: SLC15A1 or SLC15A2 Closed in the default model.

2996. Transport of HisLysVal, Extracellular (MAR10832)
   H+ [extracellular] + Histidyl-Lysyl-Valine [extracellular] → H+ [cytosol] + Histidyl-Lysyl-Valine [cytosol]
   Genes: SLC15A1 or SLC15A2 Closed in the default model.

2997. Transport of HisMet, Extracellular (MAR10833)
   H+ [extracellular] + Histidyl-Methionine [extracellular] → H+ [cytosol] + Histidyl-Methionine [cytosol]
   Genes: SLC15A1 or SLC15A2 Closed in the default model.

2998. Transport of HisMetGln, Extracellular (MAR10834)
   H+ [extracellular] + Histidyl-Methionyl-Glutamine [extracellular] → H+ [cytosol] + Histidyl-Methionyl-Glutamine [cytosol]
   Genes: SLC15A1 or SLC15A2 Closed in the default model.

2999. Transport of HisPheArg, Extracellular (MAR10835)
   H+ [extracellular] + Histidyl-Phenylalanyl-Arginine [extracellular] → H+ [cytosol] + Histidyl-Phenylalanyl-Arginine [cytosol]
   Genes: SLC15A1 or SLC15A2 Closed in the default model.

3000. Transport of HisProLys, Extracellular (MAR10836)
   H+ [extracellular] + Histidyl-Prolyl-Lysine [extracellular] → H+ [cytosol] + Histidyl-Prolyl-Lysine [cytosol]
   Genes: SLC15A1 or SLC15A2 Closed in the default model.

3001. Transport of HisTrpHis, Extracellular (MAR10837)
   H+ [extracellular] + Histidyl-Tryptophanyl-Histidine [extracellular] → H+ [cytosol] + Histidyl-Tryptophanyl-Histidine [cytosol]
   Genes: SLC15A1 or SLC15A2 Closed in the default model.

3002. Transport of IleArgIle, Extracellular (MAR10838)
   H+ [extracellular] + Isoleucyl-Arginyl-Isoleucine [extracellular] → H+ [cytosol] + Isoleucyl-Arginyl-Isoleucine [cytosol]
   Genes: SLC15A1 or SLC15A2 Closed in the default model.

3003. Transport of IleAsnHis, Extracellular (MAR10839)
   H+ [extracellular] + Isoleucyl-Asparaginyl-Histidine [extracellular] → H+ [cytosol] + Isoleucyl-Asparaginyl-Histidine [cytosol]
   Genes: SLC15A1 or SLC15A2 Closed in the default model.

3004. Transport of IleAsp, Extracellular (MAR10840)
   H+ [extracellular] + Isolecyl-Aspartate [extracellular] → H+ [cytosol] + Isolecyl-Aspartate [cytosol]
   Genes: SLC15A1 or SLC15A2 Closed in the default model.

3005. Transport of IleGlnGlu, Extracellular (MAR10841)
   H+ [extracellular] + Isolecyl-Glutaminyl-Glutamate [extracellular] → H+ [cytosol] + Isolecyl-Glutaminyl-Glutamate [cytosol]
   Genes: SLC15A1 or SLC15A2 Closed in the default model.

3006. Transport of IleGlyArg, Extracellular (MAR10842)
   H+ [extracellular] + Isolecyl-Glycyl-Arginine [extracellular] → H+ [cytosol] + Isolecyl-Glycyl-Arginine [cytosol]
   Genes: SLC15A1 or SLC15A2 Closed in the default model.

3007. Transport of IleProLys, Extracellular (MAR10843)
   H+ [extracellular] + Isolecyl-Prolyl-Lysine [extracellular] → H+ [cytosol] + Isolecyl-Prolyl-Lysine [cytosol]
   Genes: SLC15A1 or SLC15A2 Closed in the default model.

3008. Transport of IleSerArg, Extracellular (MAR10844)
   H+ [extracellular] + Isolecyl-Seryl-Arginine [extracellular] → H+ [cytosol] + Isolecyl-Seryl-Arginine [cytosol]
   Genes: SLC15A1 or SLC15A2 Closed in the default model.

3009. Transport of IleTrptyr, Extracellular (MAR10845)
   H+ [extracellular] + Isolecyl-Tryptophanyl-Tyrosine [extracellular] → H+ [cytosol] + Isolecyl-Tryptophanyl-Tyrosine [cytosol]
   Genes: SLC15A1 or SLC15A2 Closed in the default model.

3010. Transport of LeuAlaArg, Extracellular (MAR10846)
   H+ [extracellular] + Leucyl-Alanyl-Arginine [extracellular] → H+ [cytosol] + Leucyl-Alanyl-Arginine [cytosol]
   Genes: SLC15A1 or SLC15A2 Closed in the default model.

3011. Transport of LeuAsnAsp, Extracellular (MAR10847)
   H+ [extracellular] + Leucyl-Asparaginyl-Aspartate [extracellular] → H+ [cytosol] + Leucyl-Asparaginyl-Aspartate [cytosol]
   Genes: SLC15A1 or SLC15A2 Closed in the default model.

3012. Transport of LeuAspLys, Extracellular (MAR10848)
   H+ [extracellular] + Leucyl-Aspartyl-Lysine [extracellular] → H+ [cytosol] + Leucyl-Aspartyl-Lysine [cytosol]
   Genes: SLC15A1 or SLC15A2 Closed in the default model.

3013. Transport of LeuLeuTrp, Extracellular (MAR10849)
   H+ [extracellular] + Leucyl-Leucyl-Tryptophan [extracellular] → H+ [cytosol] + Leucyl-Leucyl-Tryptophan [cytosol]
   Genes: SLC15A1 or SLC15A2 Closed in the default model.

3014. Transport of LeuPro, Extracellular (MAR10850)
   H+ [extracellular] + Leucyl-Proline [extracellular] → H+ [cytosol] + Leucyl-Proline [cytosol]
   Genes: SLC15A1 or SLC15A2 Closed in the default model.

3015. Transport of LeuProArg, Extracellular (MAR10851)
   H+ [extracellular] + Leucyl-Prolyl-Arginine [extracellular] → H+ [cytosol] + Leucyl-Prolyl-Arginine [cytosol]
   Genes: SLC15A1 or SLC15A2 Closed in the default model.

3016. Transport of LeuSerTrp, Extracellular (MAR10852)
   H+ [extracellular] + Leucyl-Seryl-Tryptophan [extracellular] → H+ [cytosol] + Leucyl-Seryl-Tryptophan [cytosol]
   Genes: SLC15A1 or SLC15A2 Closed in the default model.

3017. Transport of LeuTrp, Extracellular (MAR10853)
   H+ [extracellular] + Leucyl-Tryptophan [extracellular] → H+ [cytosol] + Leucyl-Tryptophan [cytosol]
   Genes: SLC15A1 or SLC15A2 Closed in the default model.

3018. Transport of LeuTrpArg, Extracellular (MAR10854)
   H+ [extracellular] + Leucyl-Tryptophanyl-Arginine [extracellular] → H+ [cytosol] + Leucyl-Tryptophanyl-Arginine [cytosol]
   Genes: SLC15A1 or SLC15A2 Closed in the default model.

3019. Transport of Leutyrtyr, Extracellular (MAR10855)
   H+ [extracellular] + Leucyl-Tyrosyl-Tyrosine [extracellular] → H+ [cytosol] + Leucyl-Tyrosyl-Tyrosine [cytosol]
   Genes: SLC15A1 or SLC15A2 Closed in the default model.

3020. Transport of LeuVal, Extracellular (MAR10856)
   H+ [extracellular] + Leucyl-Valine [extracellular] → H+ [cytosol] + Leucyl-Valine [cytosol]
   Genes: SLC15A1 or SLC15A2 Closed in the default model.

3021. Transport of LysArgLeu, Extracellular (MAR10857)
   H+ [extracellular] + Lysyl-Arginyl-Leucine [extracellular] → H+ [cytosol] + Lysyl-Arginyl-Leucine [cytosol]
   Genes: SLC15A1 or SLC15A2 Closed in the default model.

3022. Transport of LysCysHis, Extracellular (MAR10858)
   H+ [extracellular] + Lysyl-Cysteinyl-Histidine [extracellular] → H+ [cytosol] + Lysyl-Cysteinyl-Histidine [cytosol]
   Genes: SLC15A1 or SLC15A2 Closed in the default model.

3023. Transport of LysGlnPhe, Extracellular (MAR10859)
   H+ [extracellular] + Lysyl-Glutaminyl-Phenylalanine [extracellular] → H+ [cytosol] + Lysyl-Glutaminyl-Phenylalanine [cytosol]
   Genes: SLC15A1 or SLC15A2 Closed in the default model.

3024. Transport of LysGluGlu, Extracellular (MAR10860)
   H+ [extracellular] + Lysyl-Glutamyl-Glutamate [extracellular] → H+ [cytosol] + Lysyl-Glutamyl-Glutamate [cytosol]
   Genes: SLC15A1 or SLC15A2 Closed in the default model.

3025. Transport of LysLysLys, Extracellular (MAR10861)
   H+ [extracellular] + Lysyl-Lysyl-Lysine [extracellular] → H+ [cytosol] + Lysyl-Lysyl-Lysine [cytosol]
   Genes: SLC15A1 or SLC15A2 Closed in the default model.

3026. Transport of LysPheIle, Extracellular (MAR10862)
   H+ [extracellular] + Lysyl-Phenylalanyl-Isoleucine [extracellular] → H+ [cytosol] + Lysyl-Phenylalanyl-Isoleucine [cytosol]
   Genes: SLC15A1 or SLC15A2 Closed in the default model.

3027. Transport of LysTrpArg, Extracellular (MAR10863)
   H+ [extracellular] + Lysyl-Tryptophanyl-Arginine [extracellular] → H+ [cytosol] + Lysyl-Tryptophanyl-Arginine [cytosol]
   Genes: SLC15A1 or SLC15A2 Closed in the default model.

3028. Transport of LystyrIle, Extracellular (MAR10864)
   H+ [extracellular] + Lysyl-Tyrosyl-Isoleucine [extracellular] → H+ [cytosol] + Lysyl-Tyrosyl-Isoleucine [cytosol]
   Genes: SLC15A1 or SLC15A2 Closed in the default model.

3029. Transport of LysValPhe, Extracellular (MAR10865)
   H+ [extracellular] + Lysyl-Valyl-Phenylalanine [extracellular] → H+ [cytosol] + Lysyl-Valyl-Phenylalanine [cytosol]
   Genes: SLC15A1 or SLC15A2 Closed in the default model.

3030. Transport of LysValTrp, Extracellular (MAR10866)
   H+ [extracellular] + Lysyl-Valyl-Tryptophan [extracellular] → H+ [cytosol] + Lysyl-Valyl-Tryptophan [cytosol]
   Genes: SLC15A1 or SLC15A2 Closed in the default model.

3031. Transport of MetArgLeu, Extracellular (MAR10867)
   H+ [extracellular] + Methionyl-Arginyl-Leucine [extracellular] → H+ [cytosol] + Methionyl-Arginyl-Leucine [cytosol]
   Genes: SLC15A1 or SLC15A2 Closed in the default model.

3032. Transport of MetAsntyr, Extracellular (MAR10868)
   H+ [extracellular] + Methionyl-Asparaginyl-Tyrosine [extracellular] → H+ [cytosol] + Methionyl-Asparaginyl-Tyrosine [cytosol]
   Genes: SLC15A1 or SLC15A2 Closed in the default model.

3033. Transport of MetGlntyr, Extracellular (MAR10869)
   H+ [extracellular] + Methionyl-Glutaminyl-Tyrosine [extracellular] → H+ [cytosol] + Methionyl-Glutaminyl-Tyrosine [cytosol]
   Genes: SLC15A1 or SLC15A2 Closed in the default model.

3034. Transport of MetGlyArg, Extracellular (MAR10870)
   H+ [extracellular] + Methionyl-Glycyl-Arginine [extracellular] → H+ [cytosol] + Methionyl-Glycyl-Arginine [cytosol]
   Genes: SLC15A1 or SLC15A2 Closed in the default model.

3035. Transport of MetHisLys, Extracellular (MAR10871)
   H+ [extracellular] + Methionyl-Histidyl-Lysine [extracellular] → H+ [cytosol] + Methionyl-Histidyl-Lysine [cytosol]
   Genes: SLC15A1 or SLC15A2 Closed in the default model.

3036. Transport of MetMetIle, Extracellular (MAR10872)
   H+ [extracellular] + Methionyl-Methionyl-Isoleucine [extracellular] → H+ [cytosol] + Methionyl-Methionyl-Isoleucine [cytosol]
   Genes: SLC15A1 or SLC15A2 Closed in the default model.

3037. Transport of MetPheArg, Extracellular (MAR10873)
   H+ [extracellular] + Methionyl-Phenylalanyl-Arginine [extracellular] → H+ [cytosol] + Methionyl-Phenylalanyl-Arginine [cytosol]
   Genes: SLC15A1 or SLC15A2 Closed in the default model.

3038. Transport of MetTrpPhe, Extracellular (MAR10874)
   H+ [extracellular] + Methionyl-Tryptophanyl-Phenylalanine [extracellular] → H+ [cytosol] + Methionyl-Tryptophanyl-Phenylalanine [cytosol]
   Genes: SLC15A1 or SLC15A2 Closed in the default model.

3039. Transport of PheAsnMet, Extracellular (MAR10875)
   H+ [extracellular] + Phenylalanyl-Asparaginyl-Methionine [extracellular] → H+ [cytosol] + Phenylalanyl-Asparaginyl-Methionine [cytosol]
   Genes: SLC15A1 or SLC15A2 Closed in the default model.

3040. Transport of PheAsp, Extracellular (MAR10876)
   H+ [extracellular] + Phenylalanyl-Aspartate [extracellular] → H+ [cytosol] + Phenylalanyl-Aspartate [cytosol]
   Genes: SLC15A1 or SLC15A2 Closed in the default model.

3041. Transport of PheGlnPhe, Extracellular (MAR10877)
   H+ [extracellular] + Phenylalanyl-Glutaminyl-Phenylalanine [extracellular] → H+ [cytosol] + Phenylalanyl-Glutaminyl-Phenylalanine [cytosol]
   Genes: SLC15A1 or SLC15A2 Closed in the default model.

3042. Transport of PheLeu, Extracellular (MAR10878)
   H+ [extracellular] + Phenylalanyl-Leucine [extracellular] → H+ [cytosol] + Phenylalanyl-Leucine [cytosol]
   Genes: SLC15A1 or SLC15A2 Closed in the default model.

3043. Transport of PheLeuAsp, Extracellular (MAR10879)
   H+ [extracellular] + Phenylalanyl-Leucyl-Aspartate [extracellular] → H+ [cytosol] + Phenylalanyl-Leucyl-Aspartate [cytosol]
   Genes: SLC15A1 or SLC15A2 Closed in the default model.

3044. Transport of PheLeuHis, Extracellular (MAR10880)
   H+ [extracellular] + Phenylalanyl-Leucyl-Histidine [extracellular] → H+ [cytosol] + Phenylalanyl-Leucyl-Histidine [cytosol]
   Genes: SLC15A1 or SLC15A2 Closed in the default model.

3045. Transport of PheLysAla, Extracellular (MAR10881)
   H+ [extracellular] + Phenylalanyl-Lysyl-Alanine [extracellular] → H+ [cytosol] + Phenylalanyl-Lysyl-Alanine [cytosol]
   Genes: SLC15A1 or SLC15A2 Closed in the default model.

3046. Transport of PheLysPro, Extracellular (MAR10882)
   H+ [extracellular] + Phenylalanyl-Lysyl-Proline [extracellular] → H+ [cytosol] + Phenylalanyl-Lysyl-Proline [cytosol]
   Genes: SLC15A1 or SLC15A2 Closed in the default model.

3047. Transport of PhePhe, Extracellular (MAR10883)
   H+ [extracellular] + Phenylalanyl-Phenylalanine [extracellular] → H+ [cytosol] + Phenylalanyl-Phenylalanine [cytosol]
   Genes: SLC15A1 or SLC15A2 Closed in the default model.

3048. Transport of PhePheAsn, Extracellular (MAR10884)
   H+ [extracellular] + Phenylalanyl-Phenylalaninyl-Asparagine [extracellular] → H+ [cytosol] + Phenylalanyl-Phenylalaninyl-Asparagine [cytosol]
   Genes: SLC15A1 or SLC15A2 Closed in the default model.

3049. Transport of PhePheThr, Extracellular (MAR10885)
   H+ [extracellular] + Phenylalanyl-Phenylalaninyl-Threonine [extracellular] → H+ [cytosol] + Phenylalanyl-Phenylalaninyl-Threonine [cytosol]
   Genes: SLC15A1 or SLC15A2 Closed in the default model.

3050. Transport of PheProArg, Extracellular (MAR10886)
   H+ [extracellular] + Phenylalanyl-Prolyl-Arginine [extracellular] → H+ [cytosol] + Phenylalanyl-Prolyl-Arginine [cytosol]
   Genes: SLC15A1 or SLC15A2 Closed in the default model.

3051. Transport of PheSerTrp, Extracellular (MAR10887)
   H+ [extracellular] + Phenylalanyl-Seryl-Tryptophan [extracellular] → H+ [cytosol] + Phenylalanyl-Seryl-Tryptophan [cytosol]
   Genes: SLC15A1 or SLC15A2 Closed in the default model.

3052. Transport of PheThrLys, Extracellular (MAR10888)
   H+ [extracellular] + Phenylalanyl-Threonyl-Lysine [extracellular] → H+ [cytosol] + Phenylalanyl-Threonyl-Lysine [cytosol]
   Genes: SLC15A1 or SLC15A2 Closed in the default model.

3053. Transport of PheTrpLeu, Extracellular (MAR10889)
   H+ [extracellular] + Phenylalanyl-Tryptophanyl-Leucine [extracellular] → H+ [cytosol] + Phenylalanyl-Tryptophanyl-Leucine [cytosol]
   Genes: SLC15A1 or SLC15A2 Closed in the default model.

3054. Transport of Phetyr, Extracellular (MAR10890)
   H+ [extracellular] + Phenylalanyl-Tyrosine [extracellular] → H+ [cytosol] + Phenylalanyl-Tyrosine [cytosol]
   Genes: SLC15A1 or SLC15A2 Closed in the default model.

3055. Transport of PhetyrGln, Extracellular (MAR10891)
   H+ [extracellular] + Phenylalanyl-Tyrosinyl-Glutamine [extracellular] → H+ [cytosol] + Phenylalanyl-Tyrosinyl-Glutamine [cytosol]
   Genes: SLC15A1 or SLC15A2 Closed in the default model.

3056. Transport of PhetyrLys, Extracellular (MAR10892)
   H+ [extracellular] + Phenylalanyl-Tyrosinyl-Lysine [extracellular] → H+ [cytosol] + Phenylalanyl-Tyrosinyl-Lysine [cytosol]
   Genes: SLC15A1 or SLC15A2 Closed in the default model.

3057. Transport of ProArgAsp, Extracellular (MAR10893)
   H+ [extracellular] + Prolyl-Arginyl-Aspartate [extracellular] → H+ [cytosol] + Prolyl-Arginyl-Aspartate [cytosol]
   Genes: SLC15A1 or SLC15A2 Closed in the default model.

3058. Transport of ProArgCys, Extracellular (MAR10894)
   H+ [extracellular] + Prolyl-Arginyl-Cysteine [extracellular] → H+ [cytosol] + Prolyl-Arginyl-Cysteine [cytosol]
   Genes: SLC15A1 or SLC15A2 Closed in the default model.

3059. Transport of ProAsnCys, Extracellular (MAR10895)
   H+ [extracellular] + Prolyl-Asparaginyl-Cysteine [extracellular] → H+ [cytosol] + Prolyl-Asparaginyl-Cysteine [cytosol]
   Genes: SLC15A1 or SLC15A2 Closed in the default model.

3060. Transport of ProCys, Extracellular (MAR10896)
   H+ [extracellular] + Prolyl-Cysteine [extracellular] → H+ [cytosol] + Prolyl-Cysteine [cytosol]
   Genes: SLC15A1 or SLC15A2 Closed in the default model.

3061. Transport of ProGlnPro, Extracellular (MAR10897)
   H+ [extracellular] + Prolyl-Glutaminyl-Proline [extracellular] → H+ [cytosol] + Prolyl-Glutaminyl-Proline [cytosol]
   Genes: SLC15A1 or SLC15A2 Closed in the default model.

3062. Transport of ProGluLys, Extracellular (MAR10898)
   H+ [extracellular] + Prolyl-Glutamatsyl-Lysine [extracellular] → H+ [cytosol] + Prolyl-Glutamatsyl-Lysine [cytosol]
   Genes: SLC15A1 or SLC15A2 Closed in the default model.

3063. Transport of ProHis, Extracellular (MAR10899)
   H+ [extracellular] + Prolyl-Histidine [extracellular] → H+ [cytosol] + Prolyl-Histidine [cytosol]
   Genes: SLC15A1 or SLC15A2 Closed in the default model.

3064. Transport of ProHistyr, Extracellular (MAR10900)
   H+ [extracellular] + Prolyl-Histidyl-Tyrosine [extracellular] → H+ [cytosol] + Prolyl-Histidyl-Tyrosine [cytosol]
   Genes: SLC15A1 or SLC15A2 Closed in the default model.

3065. Transport of ProLeuArg, Extracellular (MAR10901)
   H+ [extracellular] + Prolyl-Leucyl-Arginine [extracellular] → H+ [cytosol] + Prolyl-Leucyl-Arginine [cytosol]
   Genes: SLC15A1 or SLC15A2 Closed in the default model.

3066. Transport of ProLysPro, Extracellular (MAR10902)
   H+ [extracellular] + Prolyl-Lysyl-Proline [extracellular] → H+ [cytosol] + Prolyl-Lysyl-Proline [cytosol]
   Genes: SLC15A1 or SLC15A2 Closed in the default model.

3067. Transport of ProPhe, Extracellular (MAR10903)
   H+ [extracellular] + Prolyl-Phenylalanine [extracellular] → H+ [cytosol] + Prolyl-Phenylalanine [cytosol]
   Genes: SLC15A1 or SLC15A2 Closed in the default model.

3068. Transport of ProProArg, Extracellular (MAR10904)
   H+ [extracellular] + Prolyl-Prolyl-Arginine [extracellular] → H+ [cytosol] + Prolyl-Prolyl-Arginine [cytosol]
   Genes: SLC15A1 or SLC15A2 Closed in the default model.

3069. Transport of ProProPro, Extracellular (MAR10905)
   H+ [extracellular] + Prolyl-Prolyl-Proline [extracellular] → H+ [cytosol] + Prolyl-Prolyl-Proline [cytosol]
   Genes: SLC15A1 or SLC15A2 Closed in the default model.

3070. Transport of ProTrpLys, Extracellular (MAR10906)
   H+ [extracellular] + Prolyl-Tryptophanyl-Lysine [extracellular] → H+ [cytosol] + Prolyl-Tryptophanyl-Lysine [cytosol]
   Genes: SLC15A1 or SLC15A2 Closed in the default model.

3071. Transport of ProTrpThr, Extracellular (MAR10907)
   H+ [extracellular] + Prolyl-Tryptophanyl-Threonine [extracellular] → H+ [cytosol] + Prolyl-Tryptophanyl-Threonine [cytosol]
   Genes: SLC15A1 or SLC15A2 Closed in the default model.

3072. Transport of ProValGln, Extracellular (MAR10908)
   H+ [extracellular] + Prolyl-Valyl-Glutamine [extracellular] → H+ [cytosol] + Prolyl-Valyl-Glutamine [cytosol]
   Genes: SLC15A1 or SLC15A2 Closed in the default model.

3073. Transport of SerArgAla, Extracellular (MAR10909)
   H+ [extracellular] + Seryl-Arginyl-Alanine [extracellular] → H+ [cytosol] + Seryl-Arginyl-Alanine [cytosol]
   Genes: SLC15A1 or SLC15A2 Closed in the default model.

3074. Transport of SerArgTrp, Extracellular (MAR10910)
   H+ [extracellular] + Seryl-Arginyl-Tryptophan [extracellular] → H+ [cytosol] + Seryl-Arginyl-Tryptophan [cytosol]
   Genes: SLC15A1 or SLC15A2 Closed in the default model.

3075. Transport of SerCysArg, Extracellular (MAR10911)
   H+ [extracellular] + Seryl-Cysteinyl-Arginine [extracellular] → H+ [cytosol] + Seryl-Cysteinyl-Arginine [cytosol]
   Genes: SLC15A1 or SLC15A2 Closed in the default model.

3076. Transport of SerGlyGlu, Extracellular (MAR10912)
   H+ [extracellular] + Seryl-Glycyl-Glutamate [extracellular] → H+ [cytosol] + Seryl-Glycyl-Glutamate [cytosol]
   Genes: SLC15A1 or SLC15A2 Closed in the default model.

3077. Transport of SerLysHis, Extracellular (MAR10913)
   H+ [extracellular] + Seryl-Lysyl-Histidine [extracellular] → H+ [cytosol] + Seryl-Lysyl-Histidine [cytosol]
   Genes: SLC15A1 or SLC15A2 Closed in the default model.